Gordonibacter_pamelaeae_7_10_1_bT_DSM_19378 (TobyL98/RP2_gutFBA): Phenylalanine metabolism
Organism: Gordonibacter pamelaeae
10 reactions and 12 genes.

- H2O + D-Erythrose 4-phosphate + Phosphoenolpyruvate => phosphate + 2-Dehydro-3-deoxy-D-arabino-heptonate 7-phosphate in the cytosol. 3-deoxy-D-arabino-heptulosonate 7-phosphate synthetase (EC 2.5.1.54), encoded by 657308.3.peg.2805.
- 2-Dehydro-3-deoxy-D-arabino-heptonate 7-phosphate => phosphate + 3-Dehydroquinate in the cytosol. 3-dehydroquinate synthase (EC 4.2.3.4), encoded by 657308.3.peg.1294.
- 3-Dehydroquinate => H2O + 3-Dehydroshikimate in the cytosol. 3-dehydroquinate dehydratase, irreversible (EC 4.2.1.10), encoded by 657308.3.peg.1295.
- H+ + NADPH + 3-Dehydroshikimate <=> NADP+ + Shikimate in the cytosol. shikimate dehydrogenase (EC 1.1.1.25, 1.1.1.282), encoded by 657308.3.peg.1290.
- ATP + Shikimate => H+ + ADP + Shikimate 5-phosphate in the cytosol. shikimate kinase (EC 2.7.1.71), encoded by 657308.3.peg.1293 or 657308.3.peg.970.
- Phosphoenolpyruvate + Shikimate 5-phosphate <=> phosphate + 5-O-(1-Carboxyvinyl)-3-phosphoshikimate in the cytosol. 3-phosphoshikimate 1-carboxyvinyltransferase (EC 2.5.1.19), encoded by 657308.3.peg.1750.
- 5-O-(1-Carboxyvinyl)-3-phosphoshikimate => phosphate + chorismate in the cytosol. chorismate synthase (EC 4.2.3.5), encoded by 657308.3.peg.1291 and 657308.3.peg.1292.
- Oxaloacetate + L-Arogenate <=> L-aspartate(1-) + Prephenate in the cytosol. L-arogenate:2-oxoglutarate aminotransferase, encoded by 657308.3.peg.2067.
- H+ + Prephenate => H2O + CO2 + keto-phenylpyruvate in the cytosol. prephenate dehydratase (EC 4.2.1.51, 4.2.1.91), encoded by 657308.3.peg.1843.
- 2-Oxoglutarate + L-phenylalanine <=> L-glutamate(1-) + keto-phenylpyruvate in the cytosol. phenylalanine transaminase (EC 2.6.1.1, 2.6.1.5, 2.6.1.57), encoded by 657308.3.peg.2067 or 657308.3.peg.2640.